Folate biosynthesis - Mycobacterium canettii CIPT 140010059
KEGG pathway mce00790
Organism: Mycobacterium canettii CIPT 140010059 (Prokaryotes > Bacteria > Actinomycetota > Mycobacterium)
Genes are placed on KEGG's reference pathway by orthology. The organism may not use every step.
Only part of this genome's gene assignments is listed here.
Class: Metabolism > Metabolism of cofactors and vitamins

## Tetrahydrofolate biosynthesis, GTP => THF (module M00126, partly present)
1) GTP => Formamidopyrimidine nucleoside triphosphate. GTP + H2O <=> Formamidopyrimidine nucleoside triphosphate (R00428, EC 3.5.4.16). Catalysed by GTP cyclohydrolase IA: folE (MCAN_36211).
2) Formamidopyrimidine nucleoside triphosphate => 2,5-Diaminopyrimidine nucleoside triphosphate. Formamidopyrimidine nucleoside triphosphate + H2O <=> 2,5-Diaminopyrimidine nucleoside triphosphate + Formate (R05046, EC 3.5.4.16). Catalysed by GTP cyclohydrolase IA: folE.
3) 2,5-Diaminopyrimidine nucleoside triphosphate <=> 2,5-Diamino-6-(5'-triphosphoryl-3',4'-trihydroxy-2'-oxopentyl)-amino-4-oxopyrimidine (R05048, EC 3.5.4.16). Catalysed by GTP cyclohydrolase IA: folE.
4) 2,5-Diamino-6-(5'-triphosphoryl-3',4'-trihydroxy-2'-oxopentyl)-amino-4-oxopyrimidine => 7,8-Dihydroneopterin 3'-triphosphate. 7,8-Dihydroneopterin 3'-triphosphate + H2O <=> 2,5-Diamino-6-(5'-triphosphoryl-3',4'-trihydroxy-2'-oxopentyl)-amino-4-oxopyrimidine (R04639, EC 3.5.4.16). Catalysed by GTP cyclohydrolase IA: folE.
5) 7,8-Dihydroneopterin 3'-triphosphate => Dihydroneopterin phosphate. Reaction R04638.
6) Dihydroneopterin phosphate => 7,8-Dihydroneopterin. Reaction R04621.
7) 7,8-Dihydroneopterin => 6-(Hydroxymethyl)-7,8-dihydropterin. 7,8-Dihydroneopterin <=> Glycolaldehyde + 6-(Hydroxymethyl)-7,8-dihydropterin (R03504, EC 4.1.2.25). Catalysed by 7,8-dihydroneopterin aldolase/epimerase/oxygenase: folB (MCAN_36191).
8) 6-(Hydroxymethyl)-7,8-dihydropterin => 6-Hydroxymethyl-7,8-dihydropterin diphosphate. ATP + 6-(Hydroxymethyl)-7,8-dihydropterin <=> AMP + 6-Hydroxymethyl-7,8-dihydropterin diphosphate (R03503, EC 2.7.6.3). Catalysed by 2-amino-4-hydroxy-6-hydroxymethyldihydropteridine diphosphokinase: folK (MCAN_36181).
9) From the product of step 7: 6-(Hydroxymethyl)-7,8-dihydropterin => Dihydropteroate. 6-(Hydroxymethyl)-7,8-dihydropterin + 4-Aminobenzoate <=> Dihydropteroate + H2O (R03066, EC 2.5.1.15). Catalysed by dihydropteroate synthase: folP1 (MCAN_36201).
10) From the product of step 8: 6-Hydroxymethyl-7,8-dihydropterin diphosphate => Dihydropteroate. 6-Hydroxymethyl-7,8-dihydropterin diphosphate + 4-Aminobenzoate <=> Diphosphate + Dihydropteroate (R03067, EC 2.5.1.15). Catalysed by dihydropteroate synthase: folP1.
11) Dihydropteroate => Dihydrofolate. ATP + Dihydropteroate + L-Glutamate <=> ADP + Orthophosphate + Dihydrofolate (R02237, EC 6.3.2.12, 6.3.2.17). Catalysed by dihydrofolate synthase / folylpolyglutamate synthase: folC (MCAN_24861).
12) Dihydrofolate <=> Tetrahydrofolate. Tetrahydrofolate + NAD+ <=> Dihydrofolate + NADH + H+ (R00936, EC 1.5.1.3). Catalysed by dihydrofolate reductase: dfrA (MCAN_27911). Alternatively: Tetrahydrofolate + NADP+ <=> Dihydrofolate + NADPH + H+ (R00939, EC 1.5.1.3). Catalysed by dihydrofolate reductase: dfrA.

## Molybdenum cofactor biosynthesis, GTP => molybdenum cofactor (module M00880, partly present)
1) GTP => (8S)-3',8-Cyclo-7,8-dihydroguanosine 5'-triphosphate. GTP + S-Adenosyl-L-methionine + Reduced acceptor <=> (8S)-3',8-Cyclo-7,8-dihydroguanosine 5'-triphosphate + 5'-Deoxyadenosine + L-Methionine + Acceptor (R09394, EC 4.1.99.22). Catalysed by GTP 3',8-cyclase: moaA2 (MCAN_08711), moaA1 (MCAN_31371), moaA3 (MCAN_33521).
2) (8S)-3',8-Cyclo-7,8-dihydroguanosine 5'-triphosphate => Precursor Z. (8S)-3',8-Cyclo-7,8-dihydroguanosine 5'-triphosphate + H2O <=> Precursor Z + Diphosphate (R11372, EC 4.6.1.17). Catalysed by cyclic pyranopterin monophosphate synthase: moaC2 (MCAN_08661), moaC3 (MCAN_33501).
3) Precursor Z => Molybdopterin. Precursor Z + 2 Thiocarboxy-[sulfur-carrier protein] <=> Molybdopterin + 2 Sulfur-carrier protein (R09395, EC 2.8.1.12). Catalysed by molybdopterin synthase catalytic subunit: moaE2 (MCAN_08681); MoaE-MoaD fusion protein: moaX (MCAN_33491).
4) Molybdopterin => Adenylated molybdopterin. Reaction R09726.
5) Adenylated molybdopterin => Molybdoenzyme molybdenum cofactor. Adenylated molybdopterin + Molybdate <=> Molybdoenzyme molybdenum cofactor + AMP + H2O (R09735, EC 2.10.1.1). Catalysed by molybdopterin molybdotransferase: moeA2 (MCAN_04361), moeA1 (MCAN_09991).

## Further reactions
GTP => 2,5-Diamino-6-(5-phospho-D-ribosylamino)pyrimidin-4(3H)-one. GTP + 4 H2O <=> Formate + 2,5-Diamino-6-(5-phospho-D-ribosylamino)pyrimidin-4(3H)-one + 2 Orthophosphate (R00425, EC 3.5.4.25). Catalysed by 3,4-dihydroxy 2-butanone 4-phosphate synthase / GTP cyclohydrolase II: ribA2 (MCAN_14311), ribA1 (MCAN_19571).
7,8-Dihydroneopterin => 7,8-Dihydroxanthopterin. 7,8-Dihydroneopterin + Oxygen <=> 7,8-Dihydroxanthopterin + Formate + Glycolaldehyde (R11037, EC 1.13.11.81). Catalysed by 7,8-dihydroneopterin aldolase/epimerase/oxygenase: folB.
7,8-Dihydroneopterin <=> 7,8-Dihydromonapterin (R11073, EC 5.1.99.8). Catalysed by 7,8-dihydroneopterin aldolase/epimerase/oxygenase: folB.
Dihydrofolate <=> Folate. Dihydrofolate + NAD+ <=> Folate + NADH + H+ (R02235, EC 1.5.1.3). Catalysed by dihydrofolate reductase: dfrA.
Folate => Tetrahydrofolate. Tetrahydrofolate + 2 NAD+ <=> Folate + 2 NADH + 2 H+ (R00937, EC 1.5.1.3). Catalysed by dihydrofolate reductase: dfrA.
Tetrahydrofolate <=> THF-L-glutamate. ATP + Tetrahydrofolate + L-Glutamate <=> ADP + Orthophosphate + THF-L-glutamate (R00942, EC 6.3.2.17). Catalysed by dihydrofolate synthase / folylpolyglutamate synthase: folC.
Folate => Tetrahydrofolate. Tetrahydrofolate + 2 NADP+ <=> Folate + 2 NADPH + 2 H+ (R00940, EC 1.5.1.3). Catalysed by dihydrofolate reductase: dfrA.
Dihydrofolate <=> Folate. Dihydrofolate + NADP+ <=> Folate + NADPH + H+ (R02236, EC 1.5.1.3). Catalysed by dihydrofolate reductase: dfrA.
4a-Hydroxytetrahydrobiopterin => Dihydrobiopterin. 4a-Hydroxytetrahydrobiopterin <=> Dihydrobiopterin + H2O (R04734, EC 4.2.1.96). Catalysed by 4a-hydroxytetrahydrobiopterin dehydratase: MCAN_11701, moaB1 (MCAN_31381).
7,8-Dihydrobiopterin => Tetrahydrobiopterin. Tetrahydrobiopterin + NADP+ <=> 7,8-Dihydrobiopterin + NADPH + H+ (R11765, EC 1.5.1.3). Catalysed by dihydrofolate reductase: dfrA.
Molybdoenzyme molybdenum cofactor => Guanylyl molybdenum cofactor. Molybdoenzyme molybdenum cofactor + GTP <=> Guanylyl molybdenum cofactor + Diphosphate (R11581, EC 2.7.7.77). Catalysed by molybdenum cofactor guanylyltransferase: mobA (MCAN_24921).
Molybdoenzyme molybdenum cofactor => Cytidylyl molybdenum cofactor. Molybdoenzyme molybdenum cofactor + CTP <=> Cytidylyl molybdenum cofactor + Diphosphate (R11582, EC 2.7.7.76). Catalysed by molybdenum cofactor cytidylyltransferase: MCAN_03721.
Chorismate => 4-Amino-4-deoxychorismate. Chorismate + L-Glutamine <=> 4-Amino-4-deoxychorismate + L-Glutamate (R01716, EC 2.6.1.85). Catalysed by para-aminobenzoate synthetase component II: trpG (MCAN_00121); para-aminobenzoate synthetase component I: pabB (MCAN_10101).
4-Amino-4-deoxychorismate => 4-Aminobenzoate. 4-Amino-4-deoxychorismate <=> 4-Aminobenzoate + Pyruvate (R05553, EC 4.1.3.38). Catalysed by 4-amino-4-deoxychorismate lyase: MCAN_08131.
THF-polyglutamate <=> THF-polyglutamate. ATP + THF-polyglutamate(n) + L-Glutamate <=> ADP + Orthophosphate + THF-polyglutamate(n+1) (R04241, EC 6.3.2.17). Catalysed by dihydrofolate synthase / folylpolyglutamate synthase: folC.
